Lipopolysaccharide biosynthesis - Helicobacter pylori 83
KEGG pathway hpx00540
Organism: Helicobacter pylori 83 (Prokaryotes > Bacteria > Campylobacterota > Helicobacter)
Projected from a reference pathway through KEGG orthologs, so not all of it need apply to this organism.
Class: Metabolism > Glycan biosynthesis and metabolism

[KDO2-lipid A modification pathway (module M00867, complete in this genome)]
(1) H. pylori KDO2-lipid A => 1-Dephospho-KDO2-lipid A. H. pylori KDO2-lipid A + H2O <=> 1-Dephospho-KDO2-lipid A + Orthophosphate (R12201, EC 3.1.3.-). Catalysed by lipid A 1-phosphatase: HMPREF0462_0022.
(2) 1-Dephospho-KDO2-lipid A => 1-PEtN-KDO2-lipid A. Phosphatidylethanolamine + 1-Dephospho-KDO2-lipid A <=> Diacylglycerol + 1-PEtN-KDO2-lipid A (R12202, EC 2.7.8.43). Catalysed by lipid A ethanolaminephosphotransferase: HMPREF0462_0023.
(3) 1-PEtN-KDO2-lipid A => 1-PEtN-KDO-lipid A. 1-PEtN-KDO2-lipid A + H2O <=> 1-PEtN-KDO-lipid A + 3-Deoxy-D-manno-octulosonate (R12219, EC 3.2.1.144). Catalysed by 3-deoxy-D-manno-octulosonic acid-hydrolase: HMPREF0462_0837; 3-deoxy-D-manno-octulosonic acid-hydrolase: HMPREF0462_0836.
(4) 1-PEtN-KDO-lipid A => 4'-Dephosphorylated 1-PEtN-KDO-lipid A. 1-PEtN-KDO-lipid A + H2O <=> 4'-Dephosphorylated 1-PEtN-KDO-lipid A + Orthophosphate (R12203, EC 3.1.3.-). Catalysed by lipid A 4'-phosphatase: HMPREF0462_1603.
(5) 4'-Dephosphorylated 1-PEtN-KDO-lipid A => H. pylori KDO-lipid A. 4'-Dephosphorylated 1-PEtN-KDO-lipid A + H2O <=> H. pylori KDO-lipid A + (R)-3-(Tetradecanoyloxy)hexadecanoic acid (R12204, EC 3.1.1.-). Catalysed by lipid A 3-O-deacylase: HMPREF0462_0756.

[KDO2-lipid A biosynthesis, Raetz pathway, LpxL-LpxM type (module M00060, partly present)]
(1) UDP-N-acetyl-alpha-D-glucosamine => UDP-3-O-(3-hydroxytetradecanoyl)-N-acetylglucosamine. (3R)-3-Hydroxytetradecanoyl-[acyl-carrier protein] + UDP-N-acetyl-alpha-D-glucosamine <=> Acyl-carrier protein + UDP-3-O-(3-hydroxytetradecanoyl)-N-acetylglucosamine (R04567, EC 2.3.1.129). Catalysed by UDP-N-acetylglucosamine acyltransferase: lpxA (HMPREF0462_0033).
(2) UDP-3-O-(3-hydroxytetradecanoyl)-N-acetylglucosamine => UDP-3-O-(3-hydroxytetradecanoyl)-D-glucosamine. UDP-3-O-(3-hydroxytetradecanoyl)-N-acetylglucosamine + H2O <=> UDP-3-O-(3-hydroxytetradecanoyl)-D-glucosamine + Acetate (R04587, EC 3.5.1.108). Catalysed by UDP-3-O-[3-hydroxymyristoyl] N-acetylglucosamine deacetylase: lpxC (HMPREF0462_0454).
(3) UDP-3-O-(3-hydroxytetradecanoyl)-D-glucosamine => UDP-2,3-bis(3-hydroxytetradecanoyl)glucosamine. UDP-3-O-(3-hydroxytetradecanoyl)-D-glucosamine + (3R)-3-Hydroxytetradecanoyl-[acyl-carrier protein] <=> UDP-2,3-bis(3-hydroxytetradecanoyl)glucosamine + Acyl-carrier protein (R04550, EC 2.3.1.191). Catalysed by UDP-3-O-[3-hydroxymyristoyl] glucosamine N-acyltransferase: lpxD (HMPREF0462_0249).
(4) UDP-2,3-bis(3-hydroxytetradecanoyl)glucosamine => Lipid X. UDP-2,3-bis(3-hydroxytetradecanoyl)glucosamine + H2O <=> UMP + Lipid X (R04549, EC 3.6.1.54). Catalysed by UDP-2,3-diacylglucosamine hydrolase: HMPREF0462_1074.
(5) UDP-2,3-bis(3-hydroxytetradecanoyl)glucosamine + Lipid X => Lipid A disaccharide. UDP-2,3-bis(3-hydroxytetradecanoyl)glucosamine + Lipid X <=> UDP + Lipid A disaccharide (R04606, EC 2.4.1.182). Catalysed by lipid-A-disaccharide synthase: lpxB (HMPREF0462_0541).
(6) Lipid A disaccharide => 2,3,2'3'-Tetrakis(3-hydroxytetradecanoyl)-D-glucosaminyl-1,6-beta-D-glucosamine 1,4'-bisphosphate. ATP + Lipid A disaccharide <=> ADP + 2,3,2'3'-Tetrakis(3-hydroxytetradecanoyl)-D-glucosaminyl-1,6-beta-D-glucosamine 1,4'-bisphosphate (R04657, EC 2.7.1.130). Catalysed by tetraacyldisaccharide 4'-kinase: lpxK (HMPREF0462_0386).
(7) 2,3,2'3'-Tetrakis(3-hydroxytetradecanoyl)-D-glucosaminyl-1,6-beta-D-glucosamine 1,4'-bisphosphate => 3-Deoxy-D-manno-octulosonyl-lipid IV(A). 2,3,2'3'-Tetrakis(3-hydroxytetradecanoyl)-D-glucosaminyl-1,6-beta-D-glucosamine 1,4'-bisphosphate + CMP-3-deoxy-D-manno-octulosonate <=> 3-Deoxy-D-manno-octulosonyl-lipid IV(A) + CMP (R04658, EC 2.4.99.12). Catalysed by 3-deoxy-D-manno-octulosonic-acid transferase: HMPREF0462_1011.
(8) 3-Deoxy-D-manno-octulosonyl-lipid IV(A) => KDO2-lipid IVA. 3-Deoxy-D-manno-octulosonyl-lipid IV(A) + CMP-3-deoxy-D-manno-octulosonate <=> KDO2-lipid IVA + CMP (R05074, EC 2.4.99.13). Catalysed by 3-deoxy-D-manno-octulosonic-acid transferase: HMPREF0462_1011.
(9) KDO2-lipid IVA => Lauroyl-KDO2-lipid IV(A). Dodecanoyl-[acyl-carrier protein] + KDO2-lipid IVA <=> Lauroyl-KDO2-lipid IV(A) + Acyl-carrier protein (R05146, EC 2.3.1.241). Catalysed by Kdo2-lipid IVA lauroyltransferase/acyltransferase: HMPREF0462_0333.
(10) Lauroyl-KDO2-lipid IV(A) => KDO2-lipid A. Reaction R05075. No gene is listed for this step.

[Further reactions]
* KDO2-lipid A => KDO2-lipid A 1-(2-aminoethyl diphosphate). Phosphatidylethanolamine + KDO2-lipid A <=> Diacylglycerol + KDO2-lipid A 1-(2-aminoethyl diphosphate) (R11555, EC 2.7.8.43). Catalysed by lipid A ethanolaminephosphotransferase: HMPREF0462_0023.
* KDO2-lipid A 1-(2-aminoethyl diphosphate) => KDO2-lipid A 1,4'-bis(2-aminoethyl diphosphate). Phosphatidylethanolamine + KDO2-lipid A 1-(2-aminoethyl diphosphate) <=> Diacylglycerol + KDO2-lipid A 1,4'-bis(2-aminoethyl diphosphate) (R11557, EC 2.7.8.43). Catalysed by lipid A ethanolaminephosphotransferase: HMPREF0462_0023.
* KDO2-lipid A => 3'-O-Deacylated KDO2-lipid A. KDO2-lipid A + H2O <=> 3'-O-Deacylated KDO2-lipid A + (R)-3-(Tetradecanoyloxy)tetradecanoic acid (R12196, EC 3.1.1.-). Catalysed by lipid A 3-O-deacylase: HMPREF0462_0756.
* D-Arabinose 5-phosphate => 3-Deoxy-D-manno-octulosonate 8-phosphate. 3-Deoxy-D-manno-octulosonate 8-phosphate + Orthophosphate <=> Phosphoenolpyruvate + D-Arabinose 5-phosphate + H2O (R03254, EC 2.5.1.55). Catalysed by 2-dehydro-3-deoxyphosphooctonate aldolase (KDO 8-P synthase): kdsA (HMPREF0462_0003).
* 3-Deoxy-D-manno-octulosonate 8-phosphate => 3-Deoxy-D-manno-octulosonate. 3-Deoxy-D-manno-octulosonate 8-phosphate + H2O <=> 3-Deoxy-D-manno-octulosonate + Orthophosphate (R03350, EC 3.1.3.45). Catalysed by 3-deoxy-D-manno-octulosonate 8-phosphate phosphatase (KDO 8-P phosphatase): HMPREF0462_1594.
* 3-Deoxy-D-manno-octulosonate => CMP-3-deoxy-D-manno-octulosonate. CTP + 3-Deoxy-D-manno-octulosonate <=> Diphosphate + CMP-3-deoxy-D-manno-octulosonate (R03351, EC 2.7.7.38). Catalysed by 3-deoxy-manno-octulosonate cytidylyltransferase (CMP-KDO synthetase): kdsB (HMPREF0462_0284).
* Sedoheptulose 7-phosphate <=> D-glycero-beta-D-manno-Heptose 7-phosphate (R05645, EC 5.3.1.28). Catalysed by D-sedoheptulose 7-phosphate isomerase: gmhA (HMPREF0462_0551).
* D-glycero-beta-D-manno-Heptose 7-phosphate => D-glycero-beta-D-manno-Heptose 1,7-bisphosphate. ATP + D-glycero-beta-D-manno-Heptose 7-phosphate <=> ADP + D-glycero-beta-D-manno-Heptose 1,7-bisphosphate (R05646, EC 2.7.1.167). Catalysed by D-beta-D-heptose 7-phosphate kinase / D-beta-D-heptose 1-phosphate adenosyltransferase: rfaE (HMPREF0462_0550).
* D-glycero-beta-D-manno-Heptose 1,7-bisphosphate => D-glycero-beta-D-manno-Heptose 1-phosphate. D-glycero-beta-D-manno-Heptose 1,7-bisphosphate + H2O <=> D-glycero-beta-D-manno-Heptose 1-phosphate + Orthophosphate (R05647, EC 3.1.3.82). Catalysed by D-glycero-D-manno-heptose 1,7-bisphosphate phosphatase: gmhB (HMPREF0462_0548).
* D-glycero-beta-D-manno-Heptose 1-phosphate => ADP-D-glycero-beta-D-manno-heptose. ATP + D-glycero-beta-D-manno-Heptose 1-phosphate <=> Diphosphate + ADP-D-glycero-beta-D-manno-heptose (R05644, EC 2.7.7.70). Catalysed by D-beta-D-heptose 7-phosphate kinase / D-beta-D-heptose 1-phosphate adenosyltransferase: rfaE.
* ADP-D-glycero-beta-D-manno-heptose <=> ADP-L-glycero-beta-D-manno-heptose (R05176, EC 5.1.3.20). Catalysed by ADP-L-glycero-D-manno-heptose 6-epimerase: rfaD (HMPREF0462_0549).
* Sedoheptulose 7-phosphate <=> D-glycero-alpha-D-manno-Heptose 7-phosphate (R09769, EC 5.3.1.28). Catalysed by D-sedoheptulose 7-phosphate isomerase: gmhA.
* D-glycero-alpha-D-manno-Heptose 1,7-bisphosphate => D-glycero-alpha-D-manno-Heptose 1-phosphate. D-glycero-alpha-D-manno-Heptose 1,7-bisphosphate + H2O <=> D-glycero-alpha-D-manno-Heptose 1-phosphate + Orthophosphate (R09771, EC 3.1.3.83). Catalysed by D-glycero-D-manno-heptose 1,7-bisphosphate phosphatase: gmhB.
* Octadecanoyl-[acyl-carrier protein] + H. pylori KDO2-lipid IVA <=> Stearoyl-KDO2-lipid IVA + Acyl-carrier protein (R12193, EC 2.3.1.-). Catalysed by Kdo2-lipid IVA lauroyltransferase/acyltransferase: HMPREF0462_0333.
* Stearoyl-KDO2-lipid IVA => H. pylori KDO2-lipid A. Tetradecanoyl-[acp] + Stearoyl-KDO2-lipid IVA <=> H. pylori KDO2-lipid A + Acyl-carrier protein (R12194, EC 2.3.1.-). Catalysed by Kdo2-lipid IVA 3' secondary acyltransferase: HMPREF0462_0323.
* D-Arabinose 5-phosphate <=> D-Ribulose 5-phosphate (R01530, EC 5.3.1.13). Catalysed by arabinose-5-phosphate isomerase: HMPREF0462_1406.
* 3-Deoxy-D-manno-octulosonyl-lipid IV(A) + CMP-3-deoxy-D-manno-octulosonate <=> Di[3-deoxy-D-manno-octulosonyl]-lipid IV(A) + CMP (R06285, EC 2.4.99.13). Catalysed by 3-deoxy-D-manno-octulosonic-acid transferase: HMPREF0462_1011.

[Other genes on the map]
* rfaC (HMPREF0462_0332): lipopolysaccharide heptosyltransferase I [K02841; EC 2.4.99.23]
* rfaF (HMPREF0462_1203): lipopolysaccharide heptosyltransferase II [K02843; EC 2.4.99.24]
* HMPREF0462_1396: arylsulfatase [K19353; EC 2.7.8.-]
* HMPREF0462_1395: hypothetical protein [K19353; EC 2.7.8.-]
* HMPREF0462_1578: hypothetical protein [K19353; EC 2.7.8.-]
* HMPREF0462_0213: glycosyltransferase, family 8 [K03279; EC 2.4.1.58]
* HMPREF0462_1394: glycosyltransferase, family 8 [K03279; EC 2.4.1.58]
* HMPREF0462_0467: O-antigen polymerase [K02847; EC 2.4.99.26]

[Modules complete in this genome]
* KDO2-lipid A biosynthesis, Raetz pathway, non-LpxL-LpxM type (M00866)
* KDO2-lipid A modification pathway (M00867)
